AGORA2 Romboutsia nov ERR1022375: Purine catabolism
Organism: Romboutsia nov ERR1022375
10 reactions and 12 genes.

- 5-amino-1-(5-phospho-D-ribosyl)imidazole-4-carboxylate + H+ => 5-amino-1-(5-phospho-D-ribosyl)imidazole + CO2 in the cytosol. 5aizc decarboxylase (EC 4.1.1.21), encoded by (ERR1022375.contigs.RAST.CDS.1554 and unknown gene) or ERR1022375.contigs.RAST.CDS.1554. MetaNetX MNXR81638.
- Adenosine + H2O + H+ => Inosine + Ammonium in the cytosol. Adenosine Deaminase (EC 3.5.4.4), encoded by ERR1022375.contigs.RAST.CDS.1520. Rhea 24411; KEGG R01560; MetaNetX MNXR95432.
- Inosine + phosphate <=> Hypoxanthine + alpha-D-Ribose 1-phosphate in the cytosol. Purine-Nucleoside Phosphorylase (Inosine) (EC 2.4.2.1, 2.4.2.15), encoded by ERR1022375.contigs.RAST.CDS.1898 or ERR1022375.contigs.RAST.CDS.1689 or ERR1022375.contigs.RAST.CDS.2181 or ERR1022375.contigs.RAST.CDS.2967 or ERR1022375.contigs.RAST.CDS.1415. Rhea 27649; KEGG R01863; MetaNetX MNXR103347.
- Deoxyinosine + phosphate <=> 2-Deoxy-D-ribose 1-phosphate + Hypoxanthine in the cytosol. Purine-Nucleoside Phosphorylase (Deoxyinosine) (EC 2.4.2.1, 2.4.2.4), encoded by ERR1022375.contigs.RAST.CDS.2967 or ERR1022375.contigs.RAST.CDS.2181 or ERR1022375.contigs.RAST.CDS.1415 or ERR1022375.contigs.RAST.CDS.1898 or ERR1022375.contigs.RAST.CDS.1689. Rhea 27753; KEGG R02748; MetaNetX MNXR103348.
- 2-deoxyadenosine + phosphate <=> 2-Deoxy-D-ribose 1-phosphate + Adenine in the cytosol. Purine-Nucleoside Phosphorylase (Deoxyadenosine) (EC 2.4.2.1), encoded by ERR1022375.contigs.RAST.CDS.1898 or ERR1022375.contigs.RAST.CDS.1689 or ERR1022375.contigs.RAST.CDS.2181 or ERR1022375.contigs.RAST.CDS.2967 or ERR1022375.contigs.RAST.CDS.1415. Rhea 27745; KEGG R02557; MetaNetX MNXR103344.
- Deoxyguanosine + phosphate <=> 2-Deoxy-D-ribose 1-phosphate + Guanine in the cytosol. Purine-Nucleoside Phosphorylase (Deoxyguanosine) (EC 2.4.2.1, 2.4.2.4), encoded by ERR1022375.contigs.RAST.CDS.1898 or ERR1022375.contigs.RAST.CDS.1689 or ERR1022375.contigs.RAST.CDS.2967 or ERR1022375.contigs.RAST.CDS.2181 or ERR1022375.contigs.RAST.CDS.1415. Rhea 27741; KEGG R01969; MetaNetX MNXR103346.
- Guanine + H2O + H+ => Ammonium + Xanthine in the cytosol. Guanine Deaminase (EC 3.5.4.3), encoded by ERR1022375.contigs.RAST.CDS.2672. Rhea 14668; KEGG R01676; MetaNetX MNXR100464.
- Diphosphate + Xanthosine 5-phosphate <=> 5-Phospho-alpha-D-ribose 1-diphosphate + Xanthine in the cytosol. Xanthine phosphoribosyltransferase, reversible (EC 2.4.2.22, 2.4.2.8), encoded by (ERR1022375.contigs.RAST.CDS.2468 or ERR1022375.contigs.RAST.CDS.782) or ERR1022375.contigs.RAST.CDS.306. MetaNetX MNXR70076.
- H2O + NAD+ + Xanthine => H+ + NADH + Urate in the cytosol. Xanthine:NAD+ Oxidoreductase (EC 1.17.1.4), encoded by unknown genes and ERR1022375.contigs.RAST.CDS.1059. MetaNetX MNXR5348.
- Guanosine + phosphate <=> Guanine + alpha-D-Ribose 1-phosphate in the cytosol. Purine-Nucleoside Phosphorylase (Guanosine) (EC 2.4.2.1, 2.4.2.15), encoded by ERR1022375.contigs.RAST.CDS.1898 or ERR1022375.contigs.RAST.CDS.1689 or ERR1022375.contigs.RAST.CDS.2181 or ERR1022375.contigs.RAST.CDS.2967 or ERR1022375.contigs.RAST.CDS.1415. Rhea 13236; KEGG R02147; MetaNetX MNXR103345.

Genes: ERR1022375.contigs.RAST.CDS.1554, ERR1022375.contigs.RAST.CDS.1520, ERR1022375.contigs.RAST.CDS.2672, ERR1022375.contigs.RAST.CDS.1898, ERR1022375.contigs.RAST.CDS.1689, ERR1022375.contigs.RAST.CDS.2181, ERR1022375.contigs.RAST.CDS.2967, ERR1022375.contigs.RAST.CDS.1415, ERR1022375.contigs.RAST.CDS.2468, ERR1022375.contigs.RAST.CDS.782, ERR1022375.contigs.RAST.CDS.306, ERR1022375.contigs.RAST.CDS.1059